A KEGG organism pathway
Organism: Corynebacterium deserti (Prokaryotes > Bacteria > Actinomycetota > Corynebacterium)
The steps and any description are KEGG's general ones. This genome's genes are matched to them by orthology.

Reaction sequence 1
1. beta-D-Glucose 6-phosphate => D-Glucono-1,5-lactone 6-phosphate. beta-D-Glucose 6-phosphate + NADP+ <=> D-Glucono-1,5-lactone 6-phosphate + NADPH + H+ (R02736, EC 1.1.1.363, 1.1.1.49). Catalysed by glucose-6-phosphate 1-dehydrogenase: zwf (CDES_07880). Alternatively: beta-D-Glucose 6-phosphate + NAD+ <=> D-Glucono-1,5-lactone 6-phosphate + NADH + H+ (R10907, EC 1.1.1.363). Catalysed by glucose-6-phosphate 1-dehydrogenase: zwf.
2. D-Glucono-1,5-lactone 6-phosphate => 6-Phospho-D-gluconate. D-Glucono-1,5-lactone 6-phosphate + H2O <=> 6-Phospho-D-gluconate (R02035, EC 3.1.1.31). Catalysed by 6-phosphogluconolactonase: CDES_07890; 6-phosphogluconolactonase: CDES_13925.
3. 6-Phospho-D-gluconate => D-Ribulose 5-phosphate. 6-Phospho-D-gluconate + NADP+ <=> D-Ribulose 5-phosphate + CO2 + NADPH + H+ (R01528, EC 1.1.1.44). Catalysed by 6-phosphogluconate dehydrogenase: CDES_07030. Alternatively: 6-Phospho-D-gluconate + NAD+ <=> D-Ribulose 5-phosphate + CO2 + NADH + H+ (R10221, EC 1.1.1.343). Catalysed by 6-phosphogluconate dehydrogenase: CDES_07030.
4. D-Ribulose 5-phosphate <=> D-Xylulose 5-phosphate (R01529, EC 5.1.3.1). Catalysed by ribulose-phosphate 3-epimerase: rpe (CDES_07980).
5. From the product of step 3: D-Ribulose 5-phosphate <=> D-Ribose 5-phosphate. D-Ribose 5-phosphate <=> D-Ribulose 5-phosphate (R01056, EC 5.3.1.6). Catalysed by ribose 5-phosphate isomerase B: rpiB (CDES_11010).
6. D-Ribose 5-phosphate + D-Xylulose 5-phosphate <=> Sedoheptulose 7-phosphate + D-Glyceraldehyde 3-phosphate. Sedoheptulose 7-phosphate + D-Glyceraldehyde 3-phosphate <=> D-Ribose 5-phosphate + D-Xylulose 5-phosphate (R01641, EC 2.2.1.1). Catalysed by transketolase: tkt (CDES_07870), CDES_13535, CDES_13540.
7. Sedoheptulose 7-phosphate + D-Glyceraldehyde 3-phosphate <=> D-Erythrose 4-phosphate + D-Fructose 6-phosphate (R08575, EC 2.2.1.2). Catalysed by transaldolase: tal (CDES_07875).
8. D-Erythrose 4-phosphate + D-Xylulose 5-phosphate <=> D-Fructose 6-phosphate + D-Glyceraldehyde 3-phosphate. D-Fructose 6-phosphate + D-Glyceraldehyde 3-phosphate <=> D-Erythrose 4-phosphate + D-Xylulose 5-phosphate (R01067, EC 2.2.1.1). Catalysed by transketolase: tkt, CDES_13535, CDES_13540.
9. D-Fructose 6-phosphate <=> alpha-D-Glucose 6-phosphate. alpha-D-Glucose 6-phosphate <=> D-Fructose 6-phosphate (R13199, EC 5.3.1.9). Catalysed by glucose-6-phosphate isomerase: pgi (CDES_04290).
10. alpha-D-Glucose 6-phosphate <=> beta-D-Glucose 6-phosphate (R02739, EC 5.3.1.9). Catalysed by glucose-6-phosphate isomerase: pgi.

Reaction sequence 2
1. alpha-D-Glucose => alpha-D-Glucose 6-phosphate. ATP + alpha-D-Glucose <=> ADP + alpha-D-Glucose 6-phosphate (R01786, EC 2.7.1.2). Catalysed by glucokinase: CDES_09910, CDES_12020. Alternatively: Polyphosphate + alpha-D-Glucose <=> Polyphosphate + alpha-D-Glucose 6-phosphate (R02189, EC 2.7.1.63). Catalysed by polyphosphate glucokinase: ppgK (CDES_08530).
2. alpha-D-Glucose 6-phosphate <=> D-Fructose 6-phosphate. Reaction R13199 (pgi), as in step 9 of reaction sequence 1.
3. D-Fructose 6-phosphate => D-Fructose 1,6-bisphosphate. ATP + D-Fructose 6-phosphate <=> ADP + D-Fructose 1,6-bisphosphate (R00756, EC 2.7.1.11). Catalysed by ATP-dependent phosphofructokinase / diphosphate-dependent phosphofructokinase: pfkA (CDES_06060).
4. D-Fructose 1,6-bisphosphate <=> Glycerone phosphate + D-Glyceraldehyde 3-phosphate (R01068, EC 4.1.2.13). Catalysed by fructose-bisphosphate aldolase, class II: fba (CDES_12445).
5. Glycerone phosphate <=> D-Glyceraldehyde 3-phosphate. D-Glyceraldehyde 3-phosphate <=> Glycerone phosphate (R01015, EC 5.3.1.1). Catalysed by triosephosphate isomerase (TIM): tpiA (CDES_07920).
6. D-Glyceraldehyde 3-phosphate <=> 3-Phospho-D-glyceroyl phosphate. D-Glyceraldehyde 3-phosphate + Orthophosphate + NAD+ <=> 3-Phospho-D-glyceroyl phosphate + NADH + H+ (R01061, EC 1.2.1.12). Catalysed by glyceraldehyde 3-phosphate dehydrogenase (phosphorylating): CDES_04635, gap (CDES_07930).
7. 3-Phospho-D-glyceroyl phosphate <=> 3-Phospho-D-glycerate. ATP + 3-Phospho-D-glycerate <=> ADP + 3-Phospho-D-glyceroyl phosphate (R01512, EC 2.7.2.3). Catalysed by phosphoglycerate kinase: pgk (CDES_07925).
8. 3-Phospho-D-glycerate <=> 2-Phospho-D-glycerate. 2-Phospho-D-glycerate <=> 3-Phospho-D-glycerate (R01518, EC 5.4.2.11). Catalysed by 2,3-bisphosphoglycerate-dependent phosphoglycerate mutase: gpmA (CDES_02220).
9. 2-Phospho-D-glycerate <=> Phosphoenolpyruvate. 2-Phospho-D-glycerate <=> Phosphoenolpyruvate + H2O (R00658, EC 4.2.1.11). Catalysed by enolase 1/2/3: eno (CDES_04775).
10. Phosphoenolpyruvate => Pyruvate. ATP + Pyruvate <=> ADP + Phosphoenolpyruvate (R00200, EC 2.7.1.40). Catalysed by pyruvate kinase: pyk (CDES_09400), CDES_13165.

Reaction sequence 3
1. Acetyl-CoA + Oxaloacetate <=> Citrate. Citrate + CoA <=> Acetyl-CoA + H2O + Oxaloacetate (R00351, EC 2.3.3.1, 2.3.3.5). Catalysed by citrate synthase: gltA (CDES_04175); 2-methylcitrate synthase: prpC1 (CDES_03535).
2. Citrate => Isocitrate. Citrate <=> cis-Aconitate + H2O (R01325, EC 4.2.1.3). Catalysed by aconitate hydratase: acn (CDES_07405). Then: Isocitrate <=> cis-Aconitate + H2O (R01900, EC 4.2.1.3). Catalysed by aconitate hydratase: acn. Alternatively: Citrate <=> Isocitrate (R01324, EC 4.2.1.3). Catalysed by aconitate hydratase: acn.
3. Isocitrate => 2-Oxoglutarate. Isocitrate + NADP+ <=> Oxalosuccinate + NADPH + H+ (R01899, EC 1.1.1.42). Catalysed by isocitrate dehydrogenase: icd (CDES_03395). Then: Oxalosuccinate <=> 2-Oxoglutarate + CO2 (R00268, EC 1.1.1.42). Catalysed by isocitrate dehydrogenase: icd. Alternatively: Isocitrate + NADP+ <=> 2-Oxoglutarate + CO2 + NADPH + H+ (R00267, EC 1.1.1.42). Catalysed by isocitrate dehydrogenase: icd.
4. 2-Oxoglutarate + Enzyme N6-(lipoyl)lysine => [Dihydrolipoyllysine-residue succinyltransferase] S-succinyldihydrolipoyllysine. 2-Oxoglutarate + Thiamin diphosphate <=> 3-Carboxy-1-hydroxypropyl-ThPP + CO2 (R00621, EC 1.2.4.2). Catalysed by multifunctional 2-oxoglutarate metabolism enzyme: odhA (CDES_05460). Then: 3-Carboxy-1-hydroxypropyl-ThPP + Enzyme N6-(lipoyl)lysine <=> [Dihydrolipoyllysine-residue succinyltransferase] S-succinyldihydrolipoyllysine + Thiamin diphosphate (R03316, EC 1.2.4.2). Catalysed by multifunctional 2-oxoglutarate metabolism enzyme: odhA. Alternatively: 2-Oxoglutarate + Enzyme N6-(lipoyl)lysine <=> [Dihydrolipoyllysine-residue succinyltransferase] S-succinyldihydrolipoyllysine + CO2 (R01700, EC 1.2.4.2). Catalysed by multifunctional 2-oxoglutarate metabolism enzyme: odhA.
5. [Dihydrolipoyllysine-residue succinyltransferase] S-succinyldihydrolipoyllysine => Succinyl-CoA + Enzyme N6-(dihydrolipoyl)lysine. Succinyl-CoA + Enzyme N6-(dihydrolipoyl)lysine <=> CoA + [Dihydrolipoyllysine-residue succinyltransferase] S-succinyldihydrolipoyllysine (R02570, EC 2.3.1.61). Catalysed by multifunctional 2-oxoglutarate metabolism enzyme: odhA.
6. Enzyme N6-(dihydrolipoyl)lysine => Enzyme N6-(lipoyl)lysine. Enzyme N6-(dihydrolipoyl)lysine + NAD+ <=> Enzyme N6-(lipoyl)lysine + NADH + H+ (R07618, EC 1.8.1.4). Catalysed by dihydrolipoyl dehydrogenase: lpd (CDES_02040).
7. Succinyl-CoA <=> Succinate. ATP + Succinate + CoA <=> ADP + Orthophosphate + Succinyl-CoA (R00405, EC 6.2.1.5). Catalysed by succinyl-CoA synthetase alpha subunit: sucD (CDES_11615); succinyl-CoA synthetase beta subunit: sucC (CDES_11620). Alternatively: Succinyl-CoA + Acetate <=> Acetyl-CoA + Succinate (R10343, EC 2.8.3.18). Catalysed by succinyl-CoA:acetate CoA-transferase: cat1 (CDES_11675).
8. Succinate <=> Fumarate. Quinone + Succinate <=> Hydroquinone + Fumarate (R02164, EC 1.3.5.1). Catalysed by succinate dehydrogenase flavoprotein subunit: sdhA (CDES_02070); succinate dehydrogenase iron-sulfur subunit: CDES_02075; succinate dehydrogenase cytochrome b subunit: CDES_02065.
9. Fumarate <=> (S)-Malate. (S)-Malate <=> Fumarate + H2O (R01082, EC 4.2.1.2). Catalysed by fumarate hydratase, class II: fumC (CDES_04915).
10. (S)-Malate => Oxaloacetate. (S)-Malate + NAD+ <=> Oxaloacetate + NADH + H+ (R00342, EC 1.1.1.37). Catalysed by malate dehydrogenase: mdh (CDES_10830). Alternatively: (S)-Malate + Quinone <=> Oxaloacetate + Hydroquinone (R00361, EC 1.1.5.4). Catalysed by malate dehydrogenase (quinone): mqo (CDES_08975).

Reaction sequence 4 (genes listed for only part of it)
1. Oxaloacetate + Propanoyl-CoA <=> 2-Methylcitrate. 2-Methylcitrate + CoA <=> Propanoyl-CoA + Oxaloacetate + H2O (R00931, EC 2.3.3.5). Catalysed by 2-methylcitrate synthase: prpC1.
2. 2-Methylcitrate => 2-Methyl-trans-aconitate. Reaction R11263. No gene is listed for this step.
3. 2-Methyl-trans-aconitate => (Z)-But-2-ene-1,2,3-tricarboxylate. Reaction R11264. No gene is listed for this step.
- Alternative to steps 2-3: 2-Methylcitrate => (Z)-But-2-ene-1,2,3-tricarboxylate. 2-Methylcitrate <=> (Z)-But-2-ene-1,2,3-tricarboxylate + H2O (R04424, EC 4.2.1.79). Catalysed by 2-methylcitrate dehydratase: prpD1 (CDES_03525).
4. (Z)-But-2-ene-1,2,3-tricarboxylate <=> (2S,3R)-3-Hydroxybutane-1,2,3-tricarboxylate. (2S,3R)-3-Hydroxybutane-1,2,3-tricarboxylate <=> (Z)-But-2-ene-1,2,3-tricarboxylate + H2O (R04425, EC 4.2.1.99). Catalysed by aconitate hydratase A / 2-methylisocitrate dehydratase: acn.
5. (2S,3R)-3-Hydroxybutane-1,2,3-tricarboxylate <=> Succinate. (2S,3R)-3-Hydroxybutane-1,2,3-tricarboxylate <=> Pyruvate + Succinate (R00409, EC 4.1.3.30). Catalysed by isocitrate/methylisocitrate lyase: aceA (CDES_10590); methylisocitrate lyase: prpB1 (CDES_03530).
6. Succinate <=> Fumarate. Reaction R02164 (sdhA, CDES_02075, CDES_02065), as in step 8 of reaction sequence 3.
7. Fumarate <=> (S)-Malate. Reaction R01082 (fumC), as in step 9 of reaction sequence 3.
8. (S)-Malate => Oxaloacetate. Reaction R00342 (mdh), as in step 10 of reaction sequence 3. Alternatively: Reaction R00361 (mqo), as in step 10 of reaction sequence 3.

Reaction sequence 5
1. D-Ribulose 5-phosphate + Formaldehyde <=> D-arabino-Hex-3-ulose 6-phosphate (R05338, EC 4.1.2.43). Catalysed by 3-hexulose-6-phosphate synthase: rmpA (CDES_00570).
2. D-arabino-Hex-3-ulose 6-phosphate <=> D-Fructose 6-phosphate (R05339, EC 5.3.1.27). Catalysed by 6-phospho-3-hexuloisomerase: CDES_00565.
3. D-Fructose 6-phosphate => D-Fructose 1,6-bisphosphate. Reaction R00756 (pfkA), as in step 3 of reaction sequence 2.
4. D-Fructose 1,6-bisphosphate <=> D-Glyceraldehyde 3-phosphate. Reaction R01068 (fba), as in step 4 of reaction sequence 2.

Reaction sequence 6
1. Acetyl-CoA + Oxaloacetate <=> Citrate. Reaction R00351 (gltA, prpC1), as in step 1 of reaction sequence 3.
2. Citrate => cis-Aconitate. Reaction R01325 (acn), as in step 2 of reaction sequence 3.
3. cis-Aconitate => Isocitrate. Reaction R01900 (acn), as in step 2 of reaction sequence 3.
4. Isocitrate => Glyoxylate. Isocitrate <=> Succinate + Glyoxylate (R00479, EC 4.1.3.1). Catalysed by isocitrate/methylisocitrate lyase: aceA.
5. Acetyl-CoA + Glyoxylate <=> (S)-Malate. (S)-Malate + CoA <=> Acetyl-CoA + H2O + Glyoxylate (R00472, EC 2.3.3.9). Catalysed by malate synthase: glcB (CDES_10585).
6. (S)-Malate <=> Oxaloacetate. Reaction R00342 (mdh), as in step 10 of reaction sequence 3.

Reaction sequence 7
1. 3-Phospho-D-glycerate => 3-Phosphonooxypyruvate. 3-Phospho-D-glycerate + NAD+ <=> 3-Phosphonooxypyruvate + NADH + H+ (R01513, EC 1.1.1.95). Catalysed by D-3-phosphoglycerate dehydrogenase / 2-oxoglutarate reductase: serA (CDES_06195).
2. 3-Phosphonooxypyruvate => O-Phospho-L-serine. O-Phospho-L-serine + 2-Oxoglutarate <=> 3-Phosphonooxypyruvate + L-Glutamate (R04173, EC 2.6.1.52). Catalysed by phosphoserine aminotransferase: serC (CDES_04170).
3. O-Phospho-L-serine => L-Serine. O-Phospho-L-serine + H2O <=> L-Serine + Orthophosphate (R00582, EC 3.1.3.3). Catalysed by phosphoserine phosphatase: serB (CDES_11410).

Reaction sequence 8
1. L-Serine => O-Acetyl-L-serine. L-Serine + Acetyl-CoA <=> O-Acetyl-L-serine + CoA (R00586, EC 2.3.1.30). Catalysed by serine O-acetyltransferase: cysE (CDES_11595).
2. O-Acetyl-L-serine + Hydrogen sulfide => L-Cysteine. O-Acetyl-L-serine + Hydrogen sulfide <=> L-Cysteine + Acetate (R00897, EC 2.5.1.47). Catalysed by cysteine synthase: cysK1 (CDES_11590).

Reaction sequence 9
1. Acetyl-CoA <=> Acetyl phosphate. Acetyl-CoA + Orthophosphate <=> CoA + Acetyl phosphate (R00230, EC 2.3.1.8). Catalysed by phosphate acetyltransferase: pta (CDES_12395).
2. Acetyl phosphate <=> Acetate. ATP + Acetate <=> ADP + Acetyl phosphate (R00315, EC 2.7.2.1). Catalysed by acetate kinase: ackA (CDES_12390).

Reaction sequence 10 (genes listed for only part of it)
1. CO2 + D-Ribulose 1,5-bisphosphate => 3-Phospho-D-glycerate. Reaction R00024. No gene is listed for this step.
2. 3-Phospho-D-glycerate <=> 3-Phospho-D-glyceroyl phosphate. Reaction R01512 (pgk), as in step 7 of reaction sequence 2.
3. 3-Phospho-D-glyceroyl phosphate <=> D-Glyceraldehyde 3-phosphate. Reaction R01061 (CDES_04635, gap), as in step 6 of reaction sequence 2.
4. D-Glyceraldehyde 3-phosphate <=> Glycerone phosphate. Reaction R01015 (tpiA), as in step 5 of reaction sequence 2.
5. D-Glyceraldehyde 3-phosphate + Glycerone phosphate <=> D-Fructose 1,6-bisphosphate. Reaction R01068 (fba), as in step 4 of reaction sequence 2.
6. D-Fructose 1,6-bisphosphate => D-Fructose 6-phosphate. D-Fructose 1,6-bisphosphate + H2O <=> D-Fructose 6-phosphate + Orthophosphate (R00762, EC 3.1.3.11). Catalysed by fructose-1,6-bisphosphatase II: glpX (CDES_04925).
7. D-Fructose 6-phosphate + D-Glyceraldehyde 3-phosphate <=> D-Erythrose 4-phosphate + D-Xylulose 5-phosphate. Reaction R01067 (tkt, CDES_13535, CDES_13540), as in step 8 of reaction sequence 1.
8. D-Erythrose 4-phosphate + Glycerone phosphate => Sedoheptulose 1,7-bisphosphate. Sedoheptulose 1,7-bisphosphate <=> Glycerone phosphate + D-Erythrose 4-phosphate (R01829, EC 4.1.2.13). Catalysed by fructose-bisphosphate aldolase, class II: fba.
9. From the product of step 7: D-Erythrose 4-phosphate + D-Fructose 6-phosphate <=> Sedoheptulose 7-phosphate + D-Glyceraldehyde 3-phosphate. Reaction R08575 (tal), as in step 7 of reaction sequence 1.
10. From the product of step 8: Sedoheptulose 1,7-bisphosphate => Sedoheptulose 7-phosphate. Reaction R01845. No gene is listed for this step.
11. Sedoheptulose 7-phosphate + D-Glyceraldehyde 3-phosphate <=> D-Ribose 5-phosphate + D-Xylulose 5-phosphate. Reaction R01641 (tkt, CDES_13535, CDES_13540), as in step 6 of reaction sequence 1.
12. D-Ribose 5-phosphate <=> D-Ribulose 5-phosphate. Reaction R01056 (rpiB), as in step 5 of reaction sequence 1.
13. From the product of step 11: D-Xylulose 5-phosphate <=> D-Ribulose 5-phosphate. Reaction R01529 (rpe), as in step 4 of reaction sequence 1.
14. D-Ribulose 5-phosphate => D-Ribulose 1,5-bisphosphate. Reaction R01523. No gene is listed for this step.

Further reactions
- Acetyl-CoA => Malonyl-CoA. ATP + Acetyl-CoA + HCO3- <=> ADP + Orthophosphate + Malonyl-CoA (R00742, EC 6.4.1.2). Catalysed by acetyl-CoA/propionyl-CoA/long-chain acyl-CoA carboxylase, biotin carboxylase, biotin carboxyl carrier protein: bccA (CDES_03545).
- Propanoyl-CoA => (S)-Methylmalonyl-CoA. ATP + Propanoyl-CoA + HCO3- <=> ADP + Orthophosphate + (S)-Methylmalonyl-CoA (R01859, EC 6.4.1.3). Catalysed by acetyl-CoA/propionyl-CoA/long-chain acyl-CoA carboxylase, biotin carboxylase, biotin carboxyl carrier protein: bccA; propionyl-CoA/long-chain acyl-CoA carboxylase carboxyl transferase subunit: CDES_03585, CDES_03590; acyl-CoA carboxylase epsilon subunit: CDES_03580.
- Acetoacetyl-CoA <=> Acetyl-CoA. 2 Acetyl-CoA <=> CoA + Acetoacetyl-CoA (R00238, EC 2.3.1.9). Catalysed by acetyl-CoA C-acetyltransferase: CDES_05705, CDES_10880, thlA (CDES_13950).
- Phosphoenolpyruvate => Oxaloacetate. Orthophosphate + Oxaloacetate <=> H2O + Phosphoenolpyruvate + CO2 (R00345, EC 4.1.1.31). Catalysed by phosphoenolpyruvate carboxylase: ppc (CDES_07915).
- Pyruvate => Oxaloacetate. ATP + Pyruvate + HCO3- <=> ADP + Orthophosphate + Oxaloacetate (R00344, EC 6.4.1.1). Catalysed by pyruvate carboxylase: pyc (CDES_03520).
- Hydrogen peroxide => Oxygen. 2 Hydrogen peroxide <=> Oxygen + 2 H2O (R00009, EC 1.11.1.6). Catalysed by catalase: katA (CDES_01380), katE (CDES_01890).
- Glycine => L-Serine. 5,10-Methylenetetrahydrofolate + Glycine + H2O <=> Tetrahydrofolate + L-Serine (R00945, EC 2.1.2.1). Catalysed by glycine hydroxymethyltransferase: glyA (CDES_04855).
- Glycine => Ammonia. Glycine + Tetrahydrofolate + NAD+ <=> 5,10-Methylenetetrahydrofolate + Ammonia + CO2 + NADH + H+ (R01221, EC 1.4.1.27). Catalysed by dihydrolipoyl dehydrogenase: lpd.
- (S)-Malate <=> Pyruvate. (S)-Malate + NAD+ <=> Pyruvate + CO2 + NADH + H+ (R00214, EC 1.1.1.38). Catalysed by malate dehydrogenase (oxaloacetate-decarboxylating): CDES_13625.
- 10-Formyltetrahydrofolate => 5,10-Methenyltetrahydrofolate. 5,10-Methenyltetrahydrofolate + H2O <=> 10-Formyltetrahydrofolate + H+ (R01655, EC 3.5.4.9). Catalysed by methylenetetrahydrofolate dehydrogenase (NADP+) / methenyltetrahydrofolate cyclohydrolase: folD (CDES_03325).
- 5,10-Methenyltetrahydrofolate => 5,10-Methylenetetrahydrofolate. 5,10-Methylenetetrahydrofolate + NADP+ <=> 5,10-Methenyltetrahydrofolate + NADPH (R01220, EC 1.5.1.5). Catalysed by methylenetetrahydrofolate dehydrogenase (NADP+) / methenyltetrahydrofolate cyclohydrolase: folD.
- 5,10-Methylenetetrahydrofolate => 5-Methyltetrahydrofolate. 5-Methyltetrahydrofolate + NAD+ <=> 5,10-Methylenetetrahydrofolate + NADH + H+ (R07168, EC 1.5.1.54). Catalysed by methylenetetrahydrofolate reductase (NADH): CDES_09845.
- 3-Oxopropanoate => Acetyl-CoA. 3-Oxopropanoate + CoA + NAD+ <=> Acetyl-CoA + CO2 + NADH + H+ (R00705, EC 1.2.1.18, 1.2.1.27). Catalysed by malonate-semialdehyde dehydrogenase (acetylating) / methylmalonate-semialdehyde dehydrogenase: iolA (CDES_00975), iolA2 (CDES_06410).
- 3-Oxopropanoate => Acetyl-CoA. 3-Oxopropanoate + CoA + NADP+ <=> Acetyl-CoA + CO2 + NADPH + H+ (R00706, EC 1.2.1.18). Catalysed by malonate-semialdehyde dehydrogenase (acetylating) / methylmalonate-semialdehyde dehydrogenase: iolA, iolA2.
- 2-Dehydro-3-deoxy-6-phospho-D-gluconate <=> D-Glyceraldehyde 3-phosphate + Pyruvate (R05605, EC 4.1.2.14). Catalysed by 2-dehydro-3-deoxyphosphogluconate aldolase / (4S)-4-hydroxy-2-oxoglutarate aldolase: CDES_00815.
- Dihydrolipoylprotein => Lipoylprotein. Dihydrolipoylprotein + NAD+ <=> Lipoylprotein + NADH + H+ (R03815, EC 1.8.1.4). Catalysed by dihydrolipoyl dehydrogenase: lpd.
- D-Ribose 5-phosphate <=> 5-Phospho-alpha-D-ribose 1-diphosphate. ATP + D-Ribose 5-phosphate <=> AMP + 5-Phospho-alpha-D-ribose 1-diphosphate (R01049, EC 2.7.6.1). Catalysed by ribose-phosphate pyrophosphokinase: prs (CDES_04660).
- Pyruvate => Acetyl-CoA. Pyruvate + CoA + NAD+ <=> Acetyl-CoA + CO2 + NADH + H+ (R00209, EC 1.2.1.104). Catalysed by pyruvate dehydrogenase E1 component: aceE (CDES_10175); dihydrolipoyl dehydrogenase: lpd; pyruvate dehydrogenase E2 component (dihydrolipoyllysine-residue acetyltransferase): aceF (CDES_10005).
- 2-Oxoglutarate => Succinyl-CoA. 2-Oxoglutarate + CoA + NAD+ <=> Succinyl-CoA + CO2 + NADH + H+ (R08549, EC 1.2.1.105). Catalysed by dihydrolipoyl dehydrogenase: lpd; multifunctional 2-oxoglutarate metabolism enzyme: odhA.
- alpha-D-Glucose 6-phosphate <=> beta-D-Fructose 6-phosphate (R02740, EC 5.3.1.9). Catalysed by glucose-6-phosphate isomerase: pgi.
- L-Serine => Ammonia + Pyruvate. L-Serine <=> Pyruvate + Ammonia (R00220, EC 4.3.1.17, 4.3.1.19). Catalysed by L-serine dehydratase: sdaA (CDES_08225); threonine dehydratase: ilvA (CDES_09595).
- D-Gluconic acid => 6-Phospho-D-gluconate. ATP + D-Gluconic acid <=> ADP + 6-Phospho-D-gluconate (R01737, EC 2.7.1.12). Catalysed by gluconokinase: CDES_11245; gluconokinase: CDES_13630.

This pathway is Carbon metabolism - Corynebacterium deserti.
KEGG pathway cdx01200
Class: Pathway map

Modules complete in this genome
- Serine biosynthesis, glycerate-3P => serine (M00020)
- Cysteine biosynthesis, serine => cysteine (M00021)
- Formaldehyde assimilation, ribulose monophosphate pathway (M00345)
- Citrate cycle, first carbon oxidation, oxaloacetate => 2-oxoglutarate (M00010)
- Citrate cycle, second carbon oxidation, 2-oxoglutarate => oxaloacetate (M00011)
- Glyoxylate cycle (M00012)
- Glycolysis, core module involving three-carbon compounds (M00002)
- Pentose phosphate pathway (Pentose phosphate cycle) (M00004)
- PRPP biosynthesis, ribose-5P => PRPP (M00005)
- Pentose phosphate pathway, oxidative phase, glucose-6P => ribulose-5P (M00006)
- Glycolysis (Embden-Meyerhof pathway), glucose => pyruvate (M00001)
- Pentose phosphate pathway, non-oxidative phase, fructose-6P => ribose-5P (M00007)
- Citrate cycle (TCA cycle, Krebs cycle) (M00009)
- Phosphate acetyltransferase-acetate kinase pathway, acetyl-CoA => acetate (M00579)
- CAM (Crassulacean acid metabolism), dark (M00168)
- Pyruvate oxidation, pyruvate => acetyl-CoA (M00307)
- Methylcitrate cycle (M00982)
